# Cardiolipin Biosynthesis CL(i-12:0/15:0/i-15:0/i-18:0) (SMP0232519)

Organism: Homo sapiens
Category: Metabolite Pathway / Metabolic

## Description
Cardiolipin (CL) is an important component of the inner mitochondrial membrane where it constitutes about 20% of the total lipid composition. It is essential for the optimal function of numerous enzymes that are involved in mitochondrial energy metabolism (Wikipedia). Cardiolipin biosynthesis occurs mainly in the mitochondria, but there also exists an alternative synthesis route for CDP-diacylglycerol that takes place in the endoplasmic reticulum. This second route may supplement this pathway. All membrane-localized enzymes are coloured dark green in the image. First, dihydroxyacetone phosphate (or glycerone phosphate) from glycolysis is used by the cytosolic enzyme glycerol-3-phosphate dehydrogenase [NAD(+)] to synthesize sn-glycerol 3-phosphate. Second, the mitochondrial outer membrane enzyme glycerol-3-phosphate acyltransferase esterifies an acyl-group to the sn-1 position of sn-glycerol 3-phosphate to form 1-acyl-sn-glycerol 3-phosphate (lysophosphatidic acid or LPA). Third, the enzyme 1-acyl-sn-glycerol-3-phosphate acyltransferase converts LPA into phosphatidic acid (PA or 1,2-diacyl-sn-glycerol 3-phosphate) by esterifying an acyl-group to the sn-2 position of the glycerol backbone. PA is then transferred to the inner mitochondrial membrane to continue cardiolipin synthesis. Fourth, magnesium-dependent phosphatidate cytidylyltransferase catalyzes the conversion of PA into CDP-diacylglycerol. Fifth, CDP-diacylglycerol--glycerol-3-phosphate 3-phosphatidyltransferase synthesizes phosphatidylglycerophosphate (PGP). Sixth, phosphatidylglycerophosphatase and protein-tyrosine phosphatase dephosphorylates PGP to form phosphatidylglycerol (PG). Last, cardiolipin synthase catalyzes the synthesis of cardiolipin by transferring a phosphatidyl group from a second CDP-diacylglycerol to PG. It requires a divalent metal cation cofactor.

## Reactions among these elements
1. Dihydroxyacetone phosphate + NADH => Glycerol 3-phosphate + NAD; enzyme: Glycerol-3-phosphate dehydrogenase [NAD(+)], cytoplasmic (GPD1)
2. Isododecanoyl-CoA + Glycerol 3-phosphate => Coenzyme A + LysoPA(i-12:0/0:0); enzyme: Glycerol-3-phosphate acyltransferase (GPAM)

## Proteins
Glycerol-3-phosphate dehydrogenase [NAD(+)], cytoplasmic (GPD1, P21695); 1-Acyl-sn-glycerol-3-phosphate acyltransferase epsilon (AGPAT5, Q9NUQ2); Phosphatidate cytidylyltransferase 2 (CDS2, O95674); CDP-diacylglycerol--glycerol-3-phosphate 3-phosphatidyltransferase, mitochondrial (PGS1, Q32NB8); Phosphatidylglycerophosphatase and protein-tyrosine phosphatase 1 (PTPMT1, Q8WUK0); Cardiolipin synthase (CRLS1, Q9UJA2); Glycerol-3-phosphate acyltransferase

## Genes in the diagram
GPAM

## Metabolites
CDP-DG(i-15:0/i-18:0); Coenzyme A; Cytidine monophosphate; Cytidine triphosphate; Dihydroxyacetone phosphate; Glycerol 3-phosphate; Hydrogen Ion; Isododecanoyl-CoA; LysoPA(i-12:0/0:0); NAD; NADH; Pentadecanoyl-CoA; PG(16:0/16:0); Phosphate; Pyrophosphate; Water

## References
PMID 16678169, PMID 21173190, PMID 22409430, PMID 18238778, PMID 16460752, PMID 24549054, PMID 7772607, PMID 14702039, PMID 17974005